Xylan Metabolism in an organism or community that the file does not name
Subsystem of SRR9275485.asm1 (Gibbons-Lab/2021_microbiome_course_data), a genome-scale metabolic model of an organism or community that the file does not name. It holds 5 reactions and 3 genes.
The model file names no subsystems; reactions are grouped by the subsystem or pathway that their identifiers have in BiGG, VMH, KEGG or MetaCyc, so a group may be only a fragment of its pathway.

reaction | equation | compartment | EC | gene rule | PMID
Alpha-glucuronidase, de-branching xylan | H2O + Xylan (4 backbone units, 1 glcur side chain) <-> D-Glucuronate + Xylotetraose | cytosol | - | k141_118_85 | -
Exo-xylosidase | 3 H2O + Xylotetraose <-> 4 D-Xylose | cytosol | - | k141_124_17 | -
Exo-xylosidase | 2 H2O + Xylotriose <-> 3 D-Xylose | cytosol | - | k141_124_17 | -
Exo-xylosidase | H2O + Xylobiose <-> 2 D-Xylose | cytosol | - | k141_124_17 | -
Xylanase (endo-acting) (extracellular) | H2O + Xylan (8 backbone units, 2 glcur side chain) -> 2 Xylan (4 backbone units, 1 glcur side chain) | extracellular space | - | k141_11_75 | -

Genes: k141_118_85, k141_124_17, k141_11_75